A KEGG organism pathway
Organism: Citrobacter amalonaticus FDAARGOS_165 (Prokaryotes > Bacteria > Enterobacteria > Citrobacter)
Derived from the reference map by orthology, which does not show that the pathway is active here.
Only part of this genome's gene assignments is listed here.

[Reaction sequence 1]
(1) Acetyl-CoA + Oxaloacetate <=> Citrate. Citrate + CoA <=> Acetyl-CoA + H2O + Oxaloacetate (R00351, EC 2.3.3.1, 2.3.3.5). Catalysed by citrate synthase: gltA (AL524_19130); 2-methylcitrate synthase: AL524_21220.
(2) Citrate <=> Isocitrate. Citrate <=> cis-Aconitate + H2O (R01325, EC 4.2.1.3). Catalysed by aconitate hydratase: acnA (AL524_14225); aconitate hydratase 2 / 2-methylisocitrate dehydratase: acnB (AL524_21865). Then: Isocitrate <=> cis-Aconitate + H2O (R01900, EC 4.2.1.3). Catalysed by aconitate hydratase: acnA; aconitate hydratase 2 / 2-methylisocitrate dehydratase: acnB. Alternatively: Citrate <=> Isocitrate (R01324, EC 4.2.1.3). Catalysed by aconitate hydratase: acnA; aconitate hydratase 2 / 2-methylisocitrate dehydratase: acnB.
(3) Isocitrate => 2-Oxoglutarate. Isocitrate + NADP+ <=> Oxalosuccinate + NADPH + H+ (R01899, EC 1.1.1.42). Catalysed by isocitrate dehydrogenase: AL524_16645. Then: Oxalosuccinate <=> 2-Oxoglutarate + CO2 (R00268, EC 1.1.1.42). Catalysed by isocitrate dehydrogenase: AL524_16645. Alternatively: Isocitrate + NADP+ <=> 2-Oxoglutarate + CO2 + NADPH + H+ (R00267, EC 1.1.1.42). Catalysed by isocitrate dehydrogenase: AL524_16645.
(4) 2-Oxoglutarate + Enzyme N6-(lipoyl)lysine => [Dihydrolipoyllysine-residue succinyltransferase] S-succinyldihydrolipoyllysine. 2-Oxoglutarate + Thiamin diphosphate <=> 3-Carboxy-1-hydroxypropyl-ThPP + CO2 (R00621, EC 1.2.4.2). Catalysed by 2-oxoglutarate dehydrogenase E1 component: AL524_19105. Then: 3-Carboxy-1-hydroxypropyl-ThPP + Enzyme N6-(lipoyl)lysine <=> [Dihydrolipoyllysine-residue succinyltransferase] S-succinyldihydrolipoyllysine + Thiamin diphosphate (R03316, EC 1.2.4.2). Catalysed by 2-oxoglutarate dehydrogenase E1 component: AL524_19105. Alternatively: 2-Oxoglutarate + Enzyme N6-(lipoyl)lysine <=> [Dihydrolipoyllysine-residue succinyltransferase] S-succinyldihydrolipoyllysine + CO2 (R01700, EC 1.2.4.2). Catalysed by 2-oxoglutarate dehydrogenase E1 component: AL524_19105.
(5) [Dihydrolipoyllysine-residue succinyltransferase] S-succinyldihydrolipoyllysine <=> Succinyl-CoA + Enzyme N6-(dihydrolipoyl)lysine. Succinyl-CoA + Enzyme N6-(dihydrolipoyl)lysine <=> CoA + [Dihydrolipoyllysine-residue succinyltransferase] S-succinyldihydrolipoyllysine (R02570, EC 2.3.1.61). Catalysed by 2-oxoglutarate dehydrogenase E2 component (dihydrolipoamide succinyltransferase): AL524_19100.
(6) Enzyme N6-(dihydrolipoyl)lysine <=> Enzyme N6-(lipoyl)lysine. Enzyme N6-(dihydrolipoyl)lysine + NAD+ <=> Enzyme N6-(lipoyl)lysine + NADH + H+ (R07618, EC 1.8.1.4). Catalysed by dihydrolipoyl dehydrogenase: lpdA (AL524_21880).
(7) Succinyl-CoA <=> Succinate. ATP + Succinate + CoA <=> ADP + Orthophosphate + Succinyl-CoA (R00405, EC 6.2.1.5). Catalysed by succinyl-CoA synthetase alpha subunit: AL524_19090; succinyl-CoA synthetase beta subunit: AL524_19095.
(8) Succinate <=> Fumarate. Quinone + Succinate <=> Hydroquinone + Fumarate (R02164, EC 1.3.5.1). Catalysed by succinate dehydrogenase flavoprotein subunit: AL524_19115; succinate dehydrogenase iron-sulfur subunit: sdhB (AL524_19110); succinate dehydrogenase cytochrome b subunit: AL524_19125; succinate dehydrogenase membrane anchor subunit: AL524_19120; succinate dehydrogenase flavoprotein subunit: AL524_05795; succinate dehydrogenase iron-sulfur subunit: AL524_05790; succinate dehydrogenase subunit C: AL524_05785; succinate dehydrogenase subunit D: AL524_05780.
(9) Fumarate <=> (S)-Malate. (S)-Malate <=> Fumarate + H2O (R01082, EC 4.2.1.2). Catalysed by fumarate hydratase D: AL524_16000; fumarate hydratase, class I: AL524_05460, AL524_15680, AL524_19025; fumarate hydratase, class II: fumC (AL524_15675); fumarate hydratase E: AL524_22635.
(10) (S)-Malate => Oxaloacetate. (S)-Malate + NAD+ <=> Oxaloacetate + NADH + H+ (R00342, EC 1.1.1.37). Catalysed by malate dehydrogenase: AL524_00440. Alternatively: (S)-Malate + Quinone <=> Oxaloacetate + Hydroquinone (R00361, EC 1.1.5.4). Catalysed by malate dehydrogenase (quinone): mqo (AL524_11040).

[Reaction sequence 2]
(1) Pyruvate + Thiamin diphosphate => 2-(alpha-Hydroxyethyl)thiamine diphosphate. Pyruvate + Thiamin diphosphate <=> 2-(alpha-Hydroxyethyl)thiamine diphosphate + CO2 (R00014, EC 1.2.4.1). Catalysed by pyruvate dehydrogenase E1 component: aceE (AL524_21890).
(2) 2-(alpha-Hydroxyethyl)thiamine diphosphate + Enzyme N6-(lipoyl)lysine <=> [Dihydrolipoyllysine-residue acetyltransferase] S-acetyldihydrolipoyllysine + Thiamin diphosphate (R03270, EC 1.2.4.1). Catalysed by pyruvate dehydrogenase E1 component: aceE.
(3) [Dihydrolipoyllysine-residue acetyltransferase] S-acetyldihydrolipoyllysine <=> Acetyl-CoA + Enzyme N6-(dihydrolipoyl)lysine. Acetyl-CoA + Enzyme N6-(dihydrolipoyl)lysine <=> CoA + [Dihydrolipoyllysine-residue acetyltransferase] S-acetyldihydrolipoyllysine (R02569, EC 2.3.1.12). Catalysed by pyruvate dehydrogenase E2 component (dihydrolipoyllysine-residue acetyltransferase): aceF (AL524_21885).
* Alternative to steps 1-3: Pyruvate => Acetyl-CoA. Pyruvate + CoA + NAD+ <=> Acetyl-CoA + CO2 + NADH + H+ (R00209, EC 1.2.1.104). Catalysed by pyruvate dehydrogenase E1 component: aceE; dihydrolipoyl dehydrogenase: lpdA; pyruvate dehydrogenase E2 component (dihydrolipoyllysine-residue acetyltransferase): aceF. Alternatively: 2 Reduced ferredoxin + Acetyl-CoA + CO2 + 2 H+ <=> 2 Oxidized ferredoxin + Pyruvate + CoA (R01196, EC 1.2.7.1). Catalysed by pyruvate-ferredoxin/flavodoxin oxidoreductase: nifJ (AL524_14600). Alternatively: Pyruvate + CoA + Oxidized flavodoxin <=> Acetyl-CoA + CO2 + Reduced flavodoxin (R10866, EC 1.2.8.1). Catalysed by pyruvate-ferredoxin/flavodoxin oxidoreductase: nifJ.
(4) Enzyme N6-(dihydrolipoyl)lysine <=> Enzyme N6-(lipoyl)lysine. Reaction R07618 (lpdA), as in step 6 of reaction sequence 1.

[Further reactions]
* Oxaloacetate => Phosphoenolpyruvate. ATP + Oxaloacetate <=> ADP + Phosphoenolpyruvate + CO2 (R00341, EC 4.1.1.49). Catalysed by phosphoenolpyruvate carboxykinase (ATP): pckA (AL524_01130).

The pathway described above: Citrate cycle (TCA cycle) - Citrobacter amalonaticus FDAARGOS_165
KEGG pathway caf00020
Class: Metabolism > Carbohydrate metabolism

[Modules complete in this genome]
* Citrate cycle, first carbon oxidation, oxaloacetate => 2-oxoglutarate (M00010)
* Citrate cycle, second carbon oxidation, 2-oxoglutarate => oxaloacetate (M00011)
* Gluconeogenesis, oxaloacetate => fructose-6P (M00003)
* Citrate cycle (TCA cycle, Krebs cycle) (M00009)
* Pyruvate oxidation, pyruvate => acetyl-CoA (M00307)
* Methylcitrate cycle (M00982)
